Cardiolipin Biosynthesis CL(i-12:0/i-19:0/i-22:0/24:0) (SMP0525038)

Organism: Mus musculus
Category: Metabolite Pathway / Metabolic

Summary:
Cardiolipin (CL) is an important component of the inner mitochondrial membrane where it constitutes about 20% of the total lipid composition. It is essential for the optimal function of numerous enzymes that are involved in mitochondrial energy metabolism (Wikipedia). Cardiolipin biosynthesis occurs mainly in the mitochondria, but there also exists an alternative synthesis route for CDP-diacylglycerol that takes place in the endoplasmic reticulum. This second route may supplement this pathway. All membrane-localized enzymes are coloured dark green in the image. First, dihydroxyacetone phosphate (or glycerone phosphate) from glycolysis is used by the cytosolic enzyme glycerol-3-phosphate dehydrogenase [NAD(+)] to synthesize sn-glycerol 3-phosphate. Second, the mitochondrial outer membrane enzyme glycerol-3-phosphate acyltransferase esterifies an acyl-group to the sn-1 position of sn-glycerol 3-phosphate to form 1-acyl-sn-glycerol 3-phosphate (lysophosphatidic acid or LPA). Third, the enzyme 1-acyl-sn-glycerol-3-phosphate acyltransferase converts LPA into phosphatidic acid (PA or 1,2-diacyl-sn-glycerol 3-phosphate) by esterifying an acyl-group to the sn-2 position of the glycerol backbone. PA is then transferred to the inner mitochondrial membrane to continue cardiolipin synthesis. Fourth, magnesium-dependent phosphatidate cytidylyltransferase catalyzes the conversion of PA into CDP-diacylglycerol. Fifth, CDP-diacylglycerol--glycerol-3-phosphate 3-phosphatidyltransferase synthesizes phosphatidylglycerophosphate (PGP). Sixth, phosphatidylglycerophosphatase and protein-tyrosine phosphatase dephosphorylates PGP to form phosphatidylglycerol (PG). Last, cardiolipin synthase catalyzes the synthesis of cardiolipin by transferring a phosphatidyl group from a second CDP-diacylglycerol to PG. It requires a divalent metal cation cofactor.

Proteins:
Glycerol-3-phosphate dehydrogenase [NAD(+)], cytoplasmic (Gpd1, P13707); Glycerol-3-phosphate dehydrogenase [NAD(+)], cytoplasmic (Gpd1, Q5DTS5); 1-Acyl-sn-glycerol-3-phosphate acyltransferase epsilon (Agpat5, Q9D1E8); 1-acyl-sn-glycerol-3-phosphate acyltransferase epsilon (Agpat5, Q8CGN6); Phosphatidate cytidylyltransferase 2 (Cds2, Q99L43); Phosphatidate cytidylyltransferase 2 (Cds2, Q6NSU1); CDP-diacylglycerol--glycerol-3-phosphate 3-phosphatidyltransferase, mitochondrial (Pgs1, Q8BHF7); CDP-diacylglycerol--glycerol-3-phosphate 3-phosphatidyltransferase, mitochondrial (Pgs1, Q8R4R7); Phosphatidylglycerophosphatase and protein-tyrosine phosphatase 1 (Ptpmt1, Q66GT5); Phosphatidylglycerophosphatase and protein-tyrosine phosphatase 1 (Ptpmt1, Q9D622); Glycerol-3-phosphate acyltransferase; Cardiolipin synthase

Genes in the diagram:
Gpam, Crls1

Metabolites:
CDP-DG(i-12:0/i-19:0); Coenzyme A; Cytidine monophosphate; Cytidine triphosphate; Dihydroxyacetone phosphate; Glycerol 3-phosphate; Hydrogen Ion; Isododecanoyl-CoA; Isononadecanoyl-CoA; LysoPA(i-12:0/0:0); NAD; NADH; PA(i-12:0/i-19:0); PG(16:0/16:0); PGP(i-12:0/i-19:0); Phosphate; Pyrophosphate; Water

Reactions among these elements:
1. Dihydroxyacetone phosphate + NADH => Glycerol 3-phosphate + NAD; catalyst: Glycerol-3-phosphate dehydrogenase [NAD(+)], cytoplasmic (Gpd1)
2. Isododecanoyl-CoA + Glycerol 3-phosphate => Coenzyme A + LysoPA(i-12:0/0:0); catalyst: Glycerol-3-phosphate acyltransferase
3. LysoPA(i-12:0/0:0) + Isononadecanoyl-CoA => PA(i-12:0/i-19:0) + Coenzyme A; catalyst: 1-Acyl-sn-glycerol-3-phosphate acyltransferase epsilon
4. Cytidine triphosphate + PA(i-12:0/i-19:0) => Pyrophosphate + CDP-DG(i-12:0/i-19:0); catalyst: Phosphatidate cytidylyltransferase 2
5. CDP-DG(i-12:0/i-19:0) + Glycerol 3-phosphate => PGP(i-12:0/i-19:0) + Cytidine monophosphate; catalyst: CDP-diacylglycerol--glycerol-3-phosphate 3-phosphatidyltransferase, mitochondrial

References:
PMID 3027100, PMID 3755721, PMID 3015943, PMID 1721057, PMID 16682971, PMID 16141072